SRR9222076.asm1 (Gibbons-Lab/2021_microbiome_course_data): Transport, Outer Membrane Porin
Organism: an organism or community that the file does not name
80 reactions and 4 genes.
The model file names no subsystems; reactions are grouped by the subsystem or pathway that their identifiers have in BiGG, VMH, KEGG or MetaCyc, so a group may be only a fragment of its pathway.

reaction | equation | compartment | EC | gene rule | PMID
ACGAtex: N-Acetyl-D-glucosamine transport via diffusion (extracellular to periplasm) | N-Acetyl-D-glucosamine [extracellular space] <-> N-Acetyl-D-glucosamine [periplasm] | several | - | - | -
ACMANAtex: N-acetyl-D-mannosamine transport via diffusion (extracellular to periplasm) | N-Acetyl-D-mannosamine [extracellular space] <-> N-Acetyl-D-mannosamine [periplasm] | several | - | - | -
ACMUMtex: N-acetylmuramate transport via diffusion (extracellular to periplasm) | N-Acetylmuramate [extracellular space] -> N-Acetylmuramate [periplasm] | several | - | - | -
ADEtex: Adenine transport via diffusion (extracellular to periplasm) | Adenine [extracellular space] <-> Adenine [periplasm] | several | - | - | -
AEPtex: AEP transport via diffusion extracellular to periplasm | 2-Aminoethylphosphonate [extracellular space] <-> 2-Aminoethylphosphonate [periplasm] | several | - | - | -
ALAtex: L-alanine transport via diffusion (extracellular to periplasm) | L-Alanine [extracellular space] <-> L-Alanine [periplasm] | several | - | - | -
ALLtex: Allose transport via diffusion (extracellular to periplasm) | D-Allose [extracellular space] <-> D-Allose [periplasm] | several | - | - | -
ANHGMtex: GlcNAc-anhMurNAc transport via diffusion (extracellular to periplasm) | N-Acetyl-D-glucosamine(anhydrous)N-Acetylmuramic acid [extracellular space] <-> N-Acetyl-D-glucosamine(anhydrous)N-Acetylmuramic acid [periplasm] | several | - | - | -
ARBTtex: Arbutin transport via diffusion (extracellular to periplasm) | Arbutin [extracellular space] -> Arbutin [periplasm] | several | - | - | -
ARGtex: L-arginine transport via diffusion (extracellular to periplasm) | L-Arginine [extracellular space] <-> L-Arginine [periplasm] | several | - | - | -
ASNtex: L-asparagine transport via diffusion (extracellular to periplasm) | L-Asparagine [extracellular space] <-> L-Asparagine [periplasm] | several | - | - | -
BUTtex: Butyrate transport via diffusion (extracellular to periplasm) | Butyrate (n-C4:0) [extracellular space] <-> Butyrate (n-C4:0) [periplasm] | several | - | - | -
CD2tex: Cadmium (Cd+2) transport via diffusion (extracellular to periplasm) | Cadmium [extracellular space] <-> Cadmium [periplasm] | several | - | - | -
CHLtex: Choline transport via diffusion (extracellular to periplasm) | Choline [extracellular space] <-> Choline [periplasm] | several | - | - | -
CHTBStex: Chitobiose transport via diffusion (extracellular to periplasm) | N,N'-diacetylchitobiose [extracellular space] <-> N,N'-diacetylchitobiose [periplasm] | several | - | - | -
CLtex: Chloride (Cl-1) transport via diffusion (extracellular to periplasm) | Chloride [extracellular space] <-> Chloride [periplasm] | several | - | - | -
CMtex: Chloramphenicol transport via diffusion (extracellular to periplasm) | Chloramphenicol [extracellular space] <-> Chloramphenicol [periplasm] | several | - | - | -
CO2tex: CO2 transport via diffusion (extracellular to periplasm) | CO2 [extracellular space] <-> CO2 [periplasm] | several | - | none (spontaneous) | -
CRNtex: L-carnitine transport via diffusion (extracellular to periplasm) | L-Carnitine [extracellular space] <-> L-Carnitine [periplasm] | several | - | - | -
CYANtex: Cyanide transport via diffusion (extracellular to periplasm) | Hydrogen cyanide [extracellular space] <-> Hydrogen cyanide [periplasm] | several | - | - | -
DTMPtex: DTMP transport via diffusion (extracellular to periplasm) | DTMP [extracellular space] <-> DTMP [periplasm] | several | - | - | -
FE2tex: Iron (II) transport via diffusion (extracellular to periplasm) | Fe2+ [extracellular space] <-> Fe2+ [periplasm] | several | - | k141_154_37 | -
FRUtex: D-fructose transport via diffusion (extracellular to periplasm) | D-Fructose [extracellular space] <-> D-Fructose [periplasm] | several | - | - | -
G3PEtex: Glycero-3-phosphoethanolamine transport via diffusion (extracellular to periplasm) | Sn-Glycero-3-phosphoethanolamine [extracellular space] <-> Sn-Glycero-3-phosphoethanolamine [periplasm] | several | - | - | -
G3PGtex: Glycerophoglycerol transport via diffusion (extracellular to periplasm) | Glycerophosphoglycerol [extracellular space] <-> Glycerophosphoglycerol [periplasm] | several | - | - | -
GALAMtex: D Galactosamine transport transport via diffusion extracellular to periplasm | D Galactosamine C6H13NO5 [extracellular space] <-> D Galactosamine C6H13NO5 [periplasm] | several | - | - | -
GALBDtex: Beta D-galactose transport via diffusion (extracellular to periplasm) | Beta D-Galactose [extracellular space] <-> Beta D-Galactose [periplasm] | several | - | - | -
GALtex: D-galactose transport via diffusion (extracellular to periplasm) | D-Galactose [extracellular space] <-> D-Galactose [periplasm] | several | - | - | -
GAMtex: D-glucosamine transport via diffusion (extracellular to periplasm) | D-Glucosamine [extracellular space] <-> D-Glucosamine [periplasm] | several | - | - | -
GLNtex: L-glutamine transport via diffusion (extracellular to periplasm) | L-Glutamine [extracellular space] <-> L-Glutamine [periplasm] | several | - | - | -
GLYC2Ptex: Glycerol-2-phosphate transport via diffusion (extracellular to periplasm) | Glycerol 2-phosphate [extracellular space] <-> Glycerol 2-phosphate [periplasm] | several | - | - | -
GLYC3Ptex: Glycerol-3-phosphate transport via diffusion (extracellular to periplasm) | Glycerol 3-phosphate [extracellular space] <-> Glycerol 3-phosphate [periplasm] | several | - | - | -
GLYtex: Glycine transport via diffusion (extracellular to periplasm) | Glycine [extracellular space] <-> Glycine [periplasm] | several | - | - | -
H2Otex: H2O transport via diffusion (extracellular to periplasm) | H2O [extracellular space] <-> H2O [periplasm] | several | - | none (spontaneous) | -
H2tex: Hydrogen transport via diffusion (extracellular to periplasm) | Hydrogen [extracellular space] <-> Hydrogen [periplasm] | several | - | k141_154_71 and k141_154_72 | -
HIStex: L-histidine transport via diffusion (extracellular to periplasm) | L-Histidine [extracellular space] <-> L-Histidine [periplasm] | several | - | - | -
HXAtex: Hexanoate transport via diffusion (extracellular to periplasm) | Hexanoate (n-C6:0) [extracellular space] <-> Hexanoate (n-C6:0) [periplasm] | several | - | - | -
ILEtex: L-isoleucine transport via diffusion (extracellular to periplasm) | L-Isoleucine [extracellular space] <-> L-Isoleucine [periplasm] | several | - | - | -
INDOLEtex: Indole transport via diffusion (extracellular to periplasm) | Indole [extracellular space] <-> Indole [periplasm] | several | - | - | -
LALALGLUtex: L-alanyl-L-glutamate transport via diffusion (extracellular to periplasm) | L-alanine-L-glutamate [extracellular space] <-> L-alanine-L-glutamate [periplasm] | several | - | - | -
LCTStex: Lactose transport via diffusion (extracellular to periplasm) | Lactose [extracellular space] <-> Lactose [periplasm] | several | - | - | -
LYStex: L-lysine transport via diffusion (extracellular to periplasm) | L-Lysine [extracellular space] <-> L-Lysine [periplasm] | several | - | - | -
MANGLYCtex: 2-O-alpha-mannosyl-D-glycerate transport via diffusion (extracellular to periplasm) | 2(alpha-D-Mannosyl)-D-glycerate [extracellular space] <-> 2(alpha-D-Mannosyl)-D-glycerate [periplasm] | several | - | - | -
MANtex: D-mannose transport via diffusion (extracellular to periplasm) | D-Mannose [extracellular space] <-> D-Mannose [periplasm] | several | - | - | -
MELIBtex: Melibiose transport via diffusion (extracellular to periplasm) | Melibiose [extracellular space] <-> Melibiose [periplasm] | several | - | - | -
MEOHtex: Methanol transport via diffusion (extracellular to periplasm) | Methanol [extracellular space] <-> Methanol [periplasm] | several | - | none (spontaneous) | -
METDtex: D-methionine transport via diffusion (extracellular to periplasm) | D-Methionine [extracellular space] <-> D-Methionine [periplasm] | several | - | - | -
METtex: L-methionine transport via diffusion (extracellular to periplasm) | L-Methionine [extracellular space] <-> L-Methionine [periplasm] | several | - | - | -
MG2tex: Magnesium (Mg+2) transport via diffusion (extracellular to periplasm) | Magnesium [extracellular space] <-> Magnesium [periplasm] | several | - | k141_47_182 | -
MNLtex: Mannitol transport via diffusion (extracellular to periplasm) | D-Mannitol [extracellular space] <-> D-Mannitol [periplasm] | several | - | - | -
N2Otex: Nitrious oxide transport via diffusion (extracellular to periplasm) | Nitrous oxide [extracellular space] <-> Nitrous oxide [periplasm] | several | - | - | -
NH4tex: Ammonia transport via diffusion (extracellular to periplasm) | Ammonium [extracellular space] <-> Ammonium [periplasm] | several | - | none (spontaneous) | -
NI2tex: Nickel transport via diffusion (extracellular to periplasm) | Nickel [extracellular space] <-> Nickel [periplasm] | several | - | - | -
NO2tex: Nitrite transport via diffusion (extracellular to periplasm) | Nitrite [extracellular space] <-> Nitrite [periplasm] | several | - | - | -
NO3tex: Nitrate transport via diffusion (extracellular to periplasm) | Nitrate [extracellular space] <-> Nitrate [periplasm] | several | - | - | -
O2tex: Oxygen transport via diffusion (extracellular to periplasm) | O2 [extracellular space] <-> O2 [periplasm] | several | - | none (spontaneous) | -
ORNtex: Ornithine transport via diffusion (extracellular to periplasm) | Ornithine [extracellular space] <-> Ornithine [periplasm] | several | - | - | -
PACALDtex: Phenethylacetaldehyde transport via diffusion (extracellular to periplasm) | Phenylacetaldehyde [extracellular space] <-> Phenylacetaldehyde [periplasm] | several | - | - | -
PEAMNtex: Phenethylamine transport via diffusion (extracellular to periplasm) | Phenethylamine [extracellular space] <-> Phenethylamine [periplasm] | several | - | - | -
PROGLYtex: L-Prolinylglycine transport via diffusion (extracellular to periplasm) | L-Prolinylglycine [extracellular space] <-> L-Prolinylglycine [periplasm] | several | - | - | -
PROtex: L-proline transport via diffusion (extracellular to periplasm) | L-Proline [extracellular space] <-> L-Proline [periplasm] | several | - | - | -
PTRCtex: Putrescine transport via diffusion (extracellular to periplasm) | Putrescine [extracellular space] <-> Putrescine [periplasm] | several | - | - | -
RAFFtex: Raffinose transport transport via diffusion extracellular to periplasm | Raffinose [extracellular space] <-> Raffinose [periplasm] | several | - | - | -
RIBtex: Ribose transport via diffusion (extracellular to periplasm) | D-Ribose [extracellular space] <-> D-Ribose [periplasm] | several | - | - | -
SELtex: Selenate transport via diffusion (extracellular to periplasm) | Selenate [extracellular space] <-> Selenate [periplasm] | several | - | - | -
SERtex: L-serine transport via diffusion (extracellular to periplasm) | L-Serine [extracellular space] <-> L-Serine [periplasm] | several | - | - | -
SLNTtex: Selenite transport via diffusion (extracellular to periplasm) | Selenite [extracellular space] <-> Selenite [periplasm] | several | - | - | -
SO4tex: Sulfate transport via diffusion (extracellular to periplasm) | Sulfate [extracellular space] <-> Sulfate [periplasm] | several | - | - | -
SUCRtex: Sucrose transport transport via diffusion (extracellular to periplasm) | Sucrose [extracellular space] <-> Sucrose [periplasm] | several | - | - | -
TAGtex: D Tagatose transport via diffusion extracellular to periplasm | D-Tagatose [extracellular space] <-> D-Tagatose [periplasm] | several | - | - | -
TCYNTtex: Thiocyanate transport via diffusion (extracellular to periplasm) | Thiocyanate [extracellular space] <-> Thiocyanate [periplasm] | several | - | - | -
TETtex: Tetrathionate transport via diffusion extracellular to periplasm | Tetrathionate [extracellular space] <-> Tetrathionate [periplasm] | several | - | - | -
THRtex: L-threonine transport via diffusion (extracellular to periplasm) | L-Threonine [extracellular space] <-> L-Threonine [periplasm] | several | - | - | -
TREtex: Trehalose transport via diffusion (extracellular to periplasm) | Trehalose [extracellular space] <-> Trehalose [periplasm] | several | - | - | -
TTRCYCtex: Tetracycline transport via diffusion (extracellular to periplasm) | Tetracycline [extracellular space] <-> Tetracycline [periplasm] | several | - | - | -
URAtex: Uracil transport via diffusion (extracellular to periplasm) | Uracil [extracellular space] <-> Uracil [periplasm] | several | - | - | -
UREAtex: Urea transport via diffusion (extracellular to periplasm) | Urea [extracellular space] <-> Urea [periplasm] | several | - | - | -
XANtex: Xanthine transport via diffusion (extracellular to periplasm) | Xanthine [extracellular space] <-> Xanthine [periplasm] | several | - | - | -
XYLtex: D-xylose transport via diffusion (extracellular to periplasm) | D-Xylose [extracellular space] <-> D-Xylose [periplasm] | several | - | - | -
Zn2tex: Zinc (Zn+2) transport via diffusion (extracellular to periplasm) | Zinc [extracellular space] <-> Zinc [periplasm] | several | - | - | -

Genes: k141_154_37, k141_154_71, k141_154_72, k141_47_182